Pathway: Amino sugar and nucleotide sugar metabolism - Candidatus Moranella endobia PCVAL
KEGG pathway meo00520
Organism: Candidatus Moranella endobia PCVAL (Prokaryotes > Bacteria > Enterobacteria > Moranella)
Projected from a reference pathway through KEGG orthologs, so not all of it need apply to this organism.
Only part of this genome's gene assignments is listed here.
Class: Metabolism > Glycan biosynthesis and metabolism

## Reactions
  alpha-D-Glucose 6-phosphate <=> beta-D-Fructose 6-phosphate (R02740, EC 5.3.1.9). Catalysed by glucose-6-phosphate isomerase: pgi (MPC_427).
  alpha-D-Glucose 6-phosphate <=> D-Fructose 6-phosphate (R13199, EC 5.3.1.9). Catalysed by glucose-6-phosphate isomerase: pgi.
  D-Mannose => D-Mannose 6-phosphate. Protein N(pi)-phospho-L-histidine + D-Mannose <=> Protein histidine + D-Mannose 6-phosphate (R02630, EC 2.7.1.191). Catalysed by mannose PTS system EIIAB component: manX (MPC_470); mannose PTS system EIIC component: manY (MPC_469); mannose PTS system EIID component: manZ (MPC_468).
